Pentose phosphate pathway in an organism or community that the file does not name
Subsystem of SRR9221928.asm1 (Gibbons-Lab/2021_microbiome_course_data), a genome-scale metabolic model of an organism or community that the file does not name. It holds 15 reactions and 16 genes.
The model file names no subsystems; reactions are grouped by the subsystem or pathway that their identifiers have in BiGG, VMH, KEGG or MetaCyc, so a group may be only a fragment of its pathway.

1. Glucose 6-phosphate dehydrogenase, EC 1.1.1.363, 1.1.1.49
   D-Glucose 6-phosphate + NADP+ <=> 6-phospho-D-glucono-1,5-lactone + H+ + NADPH  (cytosol)
   Genes: k141_174_27

2. 6-phosphogluconolactonase, EC 3.1.1.31
   6-phospho-D-glucono-1,5-lactone + H2O => 6-Phospho-D-gluconate + H+  (cytosol)
   Genes: k141_174_27 or k141_174_28 or k141_369_81

3. 6-phosphogluconate dehydratase, EC 4.2.1.12
   6-Phospho-D-gluconate => 2-Dehydro-3-deoxy-D-gluconate 6-phosphate + H2O  (cytosol)
   Genes: k141_384_1

4. 2-dehydro-3-deoxy-phosphogluconate aldolase, EC 4.1.2.14, 4.1.2.55
   2-Dehydro-3-deoxy-D-gluconate 6-phosphate => Glyceraldehyde 3-phosphate + Pyruvate  (cytosol)
   Genes: k141_393_72

5. Transaldolase, EC 2.2.1.2
   Glyceraldehyde 3-phosphate + Sedoheptulose 7-phosphate <=> D-Erythrose 4-phosphate + D-Fructose 6-phosphate  (cytosol)
   Genes: k141_136_116

6. Sedoheptulose 1,7-bisphosphate D-glyceraldehyde-3-phosphate-lyase, EC 4.1.2.13
   Sedoheptulose 1,7-bisphosphate <=> Dihydroxyacetone phosphate + D-Erythrose 4-phosphate  (cytosol)
   Genes: k141_349_72

7. Transketolase, EC 2.2.1.1
   D-Erythrose 4-phosphate + D-Xylulose 5-phosphate <=> D-Fructose 6-phosphate + Glyceraldehyde 3-phosphate  (cytosol)
   Genes: k141_37_45

8. Transketolase, EC 2.2.1.1
   Alpha-D-Ribose 5-phosphate + D-Xylulose 5-phosphate <=> Glyceraldehyde 3-phosphate + Sedoheptulose 7-phosphate  (cytosol)
   Genes: k141_37_45

9. Phosphofructokinase (s7p), EC 2.7.1.11
   ATP + Sedoheptulose 7-phosphate => ADP + H+ + Sedoheptulose 1,7-bisphosphate  (cytosol)
   Genes: k141_129_12 or k141_368_187

10. Sedoheptulose-bisphosphatase, EC 3.1.3.11, 3.1.3.37
   H2O + Sedoheptulose 1,7-bisphosphate => Phosphate + Sedoheptulose 7-phosphate  (cytosol)
   Genes: k141_368_247

11. Phosphogluconate dehydrogenase, EC 1.1.1.351, 1.1.1.44
   6-Phospho-D-gluconate + NADP+ => CO2 + NADPH + D-Ribulose 5-phosphate  (cytosol)
   Genes: k141_174_26

12. Ribulose 5-phosphate 3-epimerase, EC 5.1.3.1
   D-Ribulose 5-phosphate <=> D-Xylulose 5-phosphate  (cytosol)
   Genes: k141_37_15

13. Ribose-5-phosphate isomerase, EC 5.3.1.6
   Alpha-D-Ribose 5-phosphate <=> D-Ribulose 5-phosphate  (cytosol)
   Genes: k141_293_347 or k141_37_44

14. Glucose 6 phosphate isomerase, EC 5.1.3.15, 5.3.1.9
   D-Glucose 6-phosphate <=> Beta D glucose 6 phosphate  (cytosol)
   Genes: k141_128_100

15. Beta-D-Glucose-6-phosphate NADP+ 1-oxoreductase, EC 1.1.1.363, 1.1.1.49
   Beta D glucose 6 phosphate + NADP+ => 6-phospho-D-glucono-1,5-lactone + H+ + NADPH  (cytosol)
   Genes: k141_174_27

Genes: k141_393_72, k141_384_1, k141_349_72, k141_174_27, k141_128_100, k141_174_26, k141_129_12, k141_368_187, k141_174_28, k141_369_81, k141_37_15, k141_293_347, k141_37_44, k141_368_247, k141_136_116, k141_37_45